Organism: Fusobacterium nucleatum subsp. vincentii 3_1_27
Category: Metabolic
Propagated by homology from PW000815

Summary
The biosynthesis of L-tryptophan begins with L-glutamine interacting with a chorismate through a anthranilate synthase which results in a L-glutamic acid, a pyruvic acid, a hydrogen ion and a 2-aminobenzoic acid. The aminobenzoic acid interacts with a phosphoribosyl pyrophosphate through an anthranilate synthase component II resulting in a pyrophosphate and a N-(5-phosphoribosyl)-anthranilate. The latter compound is then metabolized by an indole-3-glycerol phosphate synthase / phosphoribosylanthranilate isomerase resulting in a 1-(o-carboxyphenylamino)-1-deoxyribulose 5'-phosphate. This compound then interacts with a hydrogen ion through a indole-3-glycerol phosphate synthase / phosphoribosylanthranilate isomerase resulting in the release of carbon dioxide, a water molecule and a (1S,2R)-1-C-(indol-3-yl)glycerol 3-phosphate. The latter compound then interacts with a D-glyceraldehyde 3-phosphate and an Indole. The indole interacts with an L-serine through a tryptophan synthase, β subunit dimer resulting in a water molecule and an L-tryptophan. The metabolism of L-tryptophan starts with L-tryptophan being dehydrogenated by a tryptophanase / L-cysteine desulfhydrase resulting in the release of a hydrogen ion, an Indole and a 2-aminoacrylic acid. The latter compound is isomerized into a 2-iminopropanoate. This compound then interacts with a water molecule and a hydrogen ion spontaneously resulting in the release of an Ammonium and a pyruvic acid. The pyruvic acid then interacts with a coenzyme A through a NAD driven pyruvate dehydrogenase complex resulting in the release of a NADH, a carbon dioxide and an Acetyl-CoA

Pathway: Tryptophan Metabolism (PW684909)